# Folate biosynthesis - Mesomycoplasma hyorhinis GDL-1
KEGG pathway mhh00790
Organism: Mesomycoplasma hyorhinis GDL-1 (Prokaryotes > Bacteria > Mycoplasmatota > Mesomycoplasma)
Genes are placed on KEGG's reference pathway by orthology. The organism may not use every step.
Class: Metabolism > Metabolism of cofactors and vitamins

## Reactions
- GTP => Formamidopyrimidine nucleoside triphosphate. GTP + H2O <=> Formamidopyrimidine nucleoside triphosphate (R00428, EC 3.5.4.16). Catalysed by GTP cyclohydrolase I: MYM_0422.
- Formamidopyrimidine nucleoside triphosphate => 2,5-Diaminopyrimidine nucleoside triphosphate. Formamidopyrimidine nucleoside triphosphate + H2O <=> 2,5-Diaminopyrimidine nucleoside triphosphate + Formate (R05046, EC 3.5.4.16). Catalysed by GTP cyclohydrolase I: MYM_0422.
- 2,5-Diaminopyrimidine nucleoside triphosphate <=> 2,5-Diamino-6-(5'-triphosphoryl-3',4'-trihydroxy-2'-oxopentyl)-amino-4-oxopyrimidine (R05048, EC 3.5.4.16). Catalysed by GTP cyclohydrolase I: MYM_0422.
- 2,5-Diamino-6-(5'-triphosphoryl-3',4'-trihydroxy-2'-oxopentyl)-amino-4-oxopyrimidine => 7,8-Dihydroneopterin 3'-triphosphate. 7,8-Dihydroneopterin 3'-triphosphate + H2O <=> 2,5-Diamino-6-(5'-triphosphoryl-3',4'-trihydroxy-2'-oxopentyl)-amino-4-oxopyrimidine (R04639, EC 3.5.4.16). Catalysed by GTP cyclohydrolase I: MYM_0422.
- Dihydrofolate <=> Tetrahydrofolate. Tetrahydrofolate + NAD+ <=> Dihydrofolate + NADH + H+ (R00936, EC 1.5.1.3). Catalysed by dihydrofolate reductase: folA (MYM_0063), dhfR (MYM_0718).
- Dihydrofolate <=> Tetrahydrofolate. Tetrahydrofolate + NADP+ <=> Dihydrofolate + NADPH + H+ (R00939, EC 1.5.1.3). Catalysed by dihydrofolate reductase: folA, dhfR.
- Dihydrofolate <=> Folate. Dihydrofolate + NAD+ <=> Folate + NADH + H+ (R02235, EC 1.5.1.3). Catalysed by dihydrofolate reductase: folA, dhfR.
- Folate => Tetrahydrofolate. Tetrahydrofolate + 2 NAD+ <=> Folate + 2 NADH + 2 H+ (R00937, EC 1.5.1.3). Catalysed by dihydrofolate reductase: folA, dhfR.
- Folate => Tetrahydrofolate. Tetrahydrofolate + 2 NADP+ <=> Folate + 2 NADPH + 2 H+ (R00940, EC 1.5.1.3). Catalysed by dihydrofolate reductase: folA, dhfR.
- Dihydrofolate <=> Folate. Dihydrofolate + NADP+ <=> Folate + NADPH + H+ (R02236, EC 1.5.1.3). Catalysed by dihydrofolate reductase: folA, dhfR.
- 7,8-Dihydrobiopterin => Tetrahydrobiopterin. Tetrahydrobiopterin + NADP+ <=> 7,8-Dihydrobiopterin + NADPH + H+ (R11765, EC 1.5.1.3). Catalysed by dihydrofolate reductase: folA, dhfR.
